One subsystem of AGORA2 Blautia torques ERR2230104, a genome-scale metabolic model of Blautia torques ERR2230104, version 2.01: 5 reactions and 3 genes.

reaction | equation | compartment | EC | gene rule | PMID
Coproporphyrinogen Oxidase (O2 Required) | Coproporphyrinogen III + 2 H+ + O2 → 2 CO2 + 2 H2O + Protoporphyrinogen IX | cytosol | 1.3.3.3 | ERR2230104.contigs.RAST.CDS.2519 | -
glutamate-1-semialdehyde aminotransferase | L-Glutamate 1-semialdehyde ⇌ 5-Amino-4-oxopentanoate | cytosol | 5.4.3.8 | - | -
Porphobilinogen Synthase | 2 5-Amino-4-oxopentanoate → 2 H2O + H+ + Porphobilinogen | cytosol | 4.2.1.24 | - | -
Hydroxymethylbilane Synthase | H2O + 4 Porphobilinogen → Hydroxymethylbilane + 4 Ammonium | cytosol | 2.5.1.61, 4.3.1.8 | ERR2230104.contigs.RAST.CDS.2617 | -
Uroporphyrinogen-Iii Synthase | Hydroxymethylbilane → H2O + Uroporphyrinogen III | cytosol | 4.2.1.75 | ERR2230104.contigs.RAST.CDS.2616 | -

Genes: ERR2230104.contigs.RAST.CDS.2519, ERR2230104.contigs.RAST.CDS.2617, ERR2230104.contigs.RAST.CDS.2616

Subsystem: Heme synthesis